# Mismatch repair - Vreelandella sp. F11
KEGG pathway vre03430
Organism: Vreelandella sp. F11 (Prokaryotes > Bacteria > other Gammaproteobacteria > Vreelandella)
The steps and any description are KEGG's general ones. This genome's genes are matched to them by orthology.
Only part of this genome's gene assignments is listed here.
Class: Genetic Information Processing > Replication and repair

Genes:
- sbcB (ACFIOZ_02270): exodeoxyribonuclease I [K01141; EC 3.1.11.1]
- ligB (ACFIOZ_00320): DNA ligase (NAD+) [K01972; EC 6.5.1.2]
- ligA (ACFIOZ_03815): DNA ligase (NAD+) [K01972; EC 6.5.1.2]
- dnaE (ACFIOZ_02640): DNA polymerase III subunit alpha [K02337; EC 2.7.7.7]
- dnaN (ACFIOZ_00010): DNA polymerase III subunit beta [K02338; EC 2.7.7.7]
- ACFIOZ_09905: exonuclease domain-containing protein [K02342; EC 2.7.7.7]
- ACFIOZ_16995: DNA polymerase III subunit epsilon [K02342; EC 2.7.7.7]
- dnaX (ACFIOZ_13740): DNA polymerase III subunit gamma/tau [K02343; EC 2.7.7.7]
- ssb (ACFIOZ_00720): single-strand DNA-binding protein [K03111]
- mutS (ACFIOZ_03670): DNA mismatch repair protein MutS [K03555]
- mutL (ACFIOZ_08150): DNA mismatch repair protein MutL [K03572]
- xseA (ACFIOZ_03920): exodeoxyribonuclease VII large subunit [K03601; EC 3.1.11.6]
